One subsystem of EMBL GEMs Lactobacillus saerimneri DSM 16049, a genome-scale metabolic model of Lactobacillus saerimneri DSM 16049: 12 reactions and 11 genes.
The model file names no subsystems; reactions are grouped by the subsystem or pathway that their identifiers have in BiGG, VMH, KEGG or MetaCyc, so a group may be only a fragment of its pathway.

reaction | equation | compartment | EC | gene rule | PMID
Aspartate kinase | L-Aspartate + ATP ⇌ 4-Phospho-L-aspartate + ADP | cytosol | 2.7.2.4 | WP_027826400.1 | -
L-allo-threonine dehydrogenase | L-Allo-threonine + NADP+ ⇌ L-2-Amino-3-oxobutanoate + H+ + NADPH | cytosol | 1.1.1.381 | WP_027826141.1 | -
Homoserine dehydrogenase (NADPH) | L-Homoserine + NADP+ ⇌ L-Aspartate 4-semialdehyde + H+ + NADPH | cytosol | 1.1.1.3 | WP_027826234.1 | -
Dihydrodipicolinate synthase | L-Aspartate 4-semialdehyde + Pyruvate → 2,3-Dihydrodipicolinate + H+ + 2 H2O | cytosol | - | dapA | -
Dihydrodipicolinate reductase (NADPH) | 2,3-Dihydrodipicolinate + H+ + NADPH → NADP+ + 2,3,4,5-Tetrahydrodipicolinate | cytosol | 1.3.1.26 | dapB | -
Tetrahydrodipicolinate succinylase | H2O + Succinyl-CoA + 2,3,4,5-Tetrahydrodipicolinate → CoA + N-Succinyl-2-L-amino-6-oxoheptanedioate | cytosol | 2.3.1.117 | - | -
Succinyldiaminopimelate transaminase | 2-Oxoglutarate + N-Succinyl-LL-2,6-diaminoheptanedioate ⇌ L-Glutamate + N-Succinyl-2-L-amino-6-oxoheptanedioate | cytosol | 2.6.1.17 | - | -
Homoserine kinase | ATP + L-Homoserine → ADP + H+ + O-Phospho-L-homoserine | cytosol | 2.7.1.39 | WP_009552559.1 | -
Threonine synthase | H2O + O-Phospho-L-homoserine → Phosphate + L-Threonine | cytosol | 4.2.3.1 | WP_027826233.1 | -
Succinyl-diaminopimelate desuccinylase | H2O + N-Succinyl-LL-2,6-diaminoheptanedioate → LL-2,6-Diaminoheptanedioate + Succinate | cytosol | 3.5.1.18 | WP_027826440.1 or WP_027827189.1 | -
Diaminopimelate epimerase | LL-2,6-Diaminoheptanedioate ⇌ Meso-2,6-Diaminoheptanedioate | cytosol | 5.1.1.7 | WP_027826383.1 | -
Diaminopimelate decarboxylase | Meso-2,6-Diaminoheptanedioate + H+ → CO2 + L-Lysine | cytosol | 4.1.1.20 | lysA | -

Subsystem: Threonine and Lysine Metabolism